One subsystem of AGORA2 Salmonella enterica subsp enterica serovar Montevideo str CT 02035327, a genome-scale metabolic model of Salmonella enterica subsp enterica serovar Montevideo str CT 02035327, version 2.01: 189 reactions and 27 genes (part 1 of 2).

- 14-methyl-hexa-decanoyl-ACP + CoA <-> acyl carrier protein + fa12coa,Anteiso-C17:0 CoA Anteisoheptadecanoyl-CoA in the cytosol. 14-methyl-hexa-decanoyl-ACP[acyl-carrier-protein] transferase (EC 2.3.1.180), encoded by SEEM5327_RS30080.
- 2-methylbutanoyl-CoA(4-) + acyl carrier protein <-> 2-methylbutanoyl-ACP,2-methylbutyryl-ACP + CoA in the cytosol. 2-methylbutanoyl-CoA[acyl-carrier-protein] transferase (EC 2.3.1.180), encoded by SEEM5327_RS30080.
- 12-methyl-tetra-decanoyl-ACP + CoA <-> acyl carrier protein + fa4coa,Anteiso-C15:0 CoA Anteisopentadecanoyl-CoA in the cytosol. 12-methyl-tetra-decanoyl-ACP[acyl-carrier-protein] transferase (EC 2.3.1.180), encoded by SEEM5327_RS30080.
- acyl carrier protein + isobutyryl-CoA(4-) <-> 2-methylpropionyl-ACP,isobutyryl-ACP + CoA in the cytosol. 2-methylpropionyl-CoA[acyl-carrier-protein] transferase (EC 2.3.1.180), encoded by SEEM5327_RS30080.
- 14-methyl-pentadecanoyl-ACP + CoA <-> acyl carrier protein + fa6coa,Iso-C16:0 CoA Isohexadecanoyl-CoA in the cytosol. 14-methyl-pentadecanoyl-ACP[acyl-carrier-protein] transferase (EC 2.3.1.180), encoded by SEEM5327_RS30080.
- 15-methyl-hexa-decanoyl-ACP + CoA <-> acyl carrier protein + fa11coa, Iso-C17:0 CoA Isoheptadecanoyl-CoA in the cytosol. 15-methyl-hexa-decanoyl-ACP[acyl-carrier-protein] transferase (EC 2.3.1.180), encoded by SEEM5327_RS30080.
- 13-methyl-tetra-decanoyl-ACP + CoA <-> acyl carrier protein + fa3coa,Iso-C15:0 CoA Isopentadecanoyl-CoA in the cytosol. 13-methyl-tetra-decanoyl-ACP[acyl-carrier-protein] transferase (EC 2.3.1.180), encoded by SEEM5327_RS30080.
- 12-methyl-tridecanoyl-ACP + CoA <-> acyl carrier protein + fa1coa,Iso-C14:0 CoA Isotetradecanoyl-CoA in the cytosol. 12-methyl-tridecanoyl-ACP[acyl-carrier-protein] transferase (EC 2.3.1.180), encoded by SEEM5327_RS30080.
- acyl carrier protein + Isovaleryl-CoA <-> 3-methylbutanoyl-ACP,isovaleryl-ACP + CoA in the cytosol. 3-methylbutanoyl-CoA[acyl-carrier-protein] transferase (EC 2.3.1.180), encoded by SEEM5327_RS30080.
- CoA + Palmitoyl-ACP (n-C16:0ACP) <-> acyl carrier protein + Palmitoyl-CoA (n-C16:0CoA) in the cytosol. hexadecanoyl-ACP[acyl-carrier-protein] transferase (EC 2.3.1.180), encoded by SEEM5327_RS30080.
- CoA + Octadecanoyl-ACP (n-C18:0ACP) <-> acyl carrier protein + Stearoyl-CoA (n-C18:0CoA) in the cytosol. stearyl-ACP[acyl-carrier-protein] transferase (EC 2.3.1.180), encoded by SEEM5327_RS30080.
- CoA + Myristoyl-ACP (n-C14:0ACP) <-> acyl carrier protein + Tetradecanoyl-CoA (n-C14:0CoA) in the cytosol. tetradecanoyl-ACP[acyl-carrier-protein] transferase (EC 2.3.1.180), encoded by SEEM5327_RS30080.
- 1-tetradecanoyl-sn-glycerol 3-phosphate + Tetradecanoyl-CoA (n-C14:0CoA) -> CoA + 1,2-ditetradecanoyl-sn-glycerol 3-phosphate in the cytosol. myristoyl-1-acylglycerol-3-phosphate O-acyltransferase (EC 2.3.1.51), encoded by SEEM5327_RS30210.
- CTP + H+ + 1,2-ditetradecanoyl-sn-glycerol 3-phosphate -> CDP-1,2-ditetradecanoylglycerol + Diphosphate in the cytosol. CDP-diacylglycerol synthetase (n-C14:0) (EC 2.7.7.41), encoded by SEEM5327_RS36020.
- CDP-1,2-ditetradecanoylglycerol + H2O -> CMP + 2 H+ + 1,2-ditetradecanoyl-sn-glycerol 3-phosphate in the cytosol. CDP-Diacylglycerol pyrophostatase (n-C14:0) (EC 3.6.1.26), encoded by SEEM5327_RS45375 or SEEM5327_RS27165.
- CDP-1,2-ditetradecanoylglycerol + Glycerol 3-phosphate -> CMP + H+ + Phosphatidylglycerophosphate (ditetradecanoyl, n-C14:0) in the cytosol. Phosphatidylglycerol synthase (n-C14:0) (EC 2.7.8.5), encoded by SEEM5327_RS39515.
- H2O + Phosphatidylglycerophosphate (ditetradecanoyl, n-C14:0) -> Phosphatidylglycerol (ditetradecanoyl, n-C14:0) + phosphate in the cytosol. phosphatidylglycerol phosphate phosphatase (n-C14:0) (EC 3.1.3.27), encoded by SEEM5327_RS31965 or SEEM5327_RS29050.
- 2 Phosphatidylglycerol (ditetradecanoyl, n-C14:0) <-> cardiolipin (tetratetradecanoyl, n-C14:0) + Glycerol in the cytosol. myristoyl-cardiolipin synthase (EC 2.7.8.-), encoded by SEEM5327_RS29190 or SEEM5327_RS40030.
- 2 Phosphatidylglycerol (dihexadecanoyl, n-C16:0) <-> cardiolipin (tetrahexadecanoyl, n-C16:0) + Glycerol in the cytosol. palmitoyl-cardiolipin synthase (EC 2.7.8.-), encoded by SEEM5327_RS40030 or SEEM5327_RS29190.
- 2 Phosphatidylglycerol (dioctadecanoyl, n-C18:0) <-> cardiolipin (tetraoctadecanoyl, n-C18:0) + Glycerol in the cytosol. stearoyl-cardiolipin synthase (EC 2.7.8.-), encoded by SEEM5327_RS40030 or SEEM5327_RS29190.
- 2 Phosphatidylglycerol (12-methyl-tetradecanoyl, anteiso-C15) <-> cardiolipin (12-methyl-tetradecanoyl, anteiso-C15) + Glycerol in the cytosol. anteisopentadecanoyl-cardiolipin synthase (EC 2.7.8.-), encoded by SEEM5327_RS40030 or SEEM5327_RS29190.
- 2 Phosphatidylglycerol (14-methyl-hexadecanoyl, anteiso-C17) <-> cardiolipin (14-methyl-hexadecanoyl, anteiso-C17) + Glycerol in the cytosol. anteisoheptadecanoyl-cardiolipin synthase (EC 2.7.8.-), encoded by SEEM5327_RS40030 or SEEM5327_RS29190.
- 2 Phosphatidylglycerol (12-methyltridecanoyl, iso-C14) <-> cardiolipin (12-methyl-tridecanoyl, iso-C14) + Glycerol in the cytosol. isotetradecanoyl-cardiolipin synthase (EC 2.7.8.-), encoded by SEEM5327_RS40030 or SEEM5327_RS29190.
- 2 Phosphatidylglycerol (13-methyltetradecanoyl, iso-C15) <-> cardiolipin (13-methyl-tetradecanoyl, iso-C15) + Glycerol in the cytosol. isopentadecanoyl-cardiolipin synthase (EC 2.7.8.-), encoded by SEEM5327_RS40030 or SEEM5327_RS29190.
- 2 Phosphatidylglycerol (14-methylpentadecanoyl, iso-C16) <-> cardiolipin (14-methyl-pentadecanoyl, iso-C16) + Glycerol in the cytosol. isohexadecanoyl-cardiolipin synthase (EC 2.7.8.-), encoded by SEEM5327_RS29190 or SEEM5327_RS40030.
- 2 Phosphatidylglycerol (15-methyl-hexadecanoyl, iso-C17) <-> cardiolipin (15-methyl-hexadecanoyl, iso-C17) + Glycerol in the cytosol. isoheptadecanoyl-cardiolipin synthase (EC 2.7.8.-), encoded by SEEM5327_RS40030 or SEEM5327_RS29190.
- Glycerol + NAD+ -> glycerone + H+ + NADH in the cytosol. Glycerol dehydrogenase (EC 1.1.1.6), encoded by SEEM5327_RS36165 or SEEM5327_RS37615 or SEEM5327_RS27375.
- ATP + Glycerol -> ADP + Glycerol 3-phosphate + H+ in the cytosol. Glycerol Kinase (EC 2.7.1.30), encoded by SEEM5327_RS27270.
- Dodecanoyl-ACP (n-C12:0ACP) + Glycerol 3-phosphate -> 1-acyl-sn-glycerol 3-phosphate(2-) + acyl carrier protein in the cytosol. glycerol-3-phosphate acyltransferase (C12:0) (EC 2.3.1.15), encoded by SEEM5327_RS33155 or (SEEM5327_RS30380 and SEEM5327_RS30070).
- 1-acyl-sn-glycerol 3-phosphate(2-) + Dodecanoyl-ACP (n-C12:0ACP) -> acyl carrier protein + 1,2-didodecanoyl-sn-glycerol 3-phosphate in the cytosol. 1-tetradecanoyl-sn-glycerol 3-phosphate O-acyltransferase (n-C12:0) (EC 2.3.1.51), encoded by SEEM5327_RS30210.
- CTP + H+ + 1,2-didodecanoyl-sn-glycerol 3-phosphate -> CDP-1,2-didodecanoylglycerol + Diphosphate in the cytosol. CDP-diacylglycerol synthetase (n-C12:0) (EC 2.7.7.41), encoded by SEEM5327_RS36020.
- CDP-1,2-didodecanoylglycerol + H2O -> CMP + 2 H+ + 1,2-didodecanoyl-sn-glycerol 3-phosphate in the cytosol. CDP-Diacylglycerol pyrophostatase (n-C12:0) (EC 3.6.1.26), encoded by SEEM5327_RS27165 or SEEM5327_RS45375.
- CDP-1,2-didodecanoylglycerol + Glycerol 3-phosphate -> CMP + H+ + Phosphatidylglycerophosphate (didodecanoyl, n-C12:0) in the cytosol. Phosphatidylglycerol synthase (n-C12:0) (EC 2.7.8.5), encoded by SEEM5327_RS39515.
- H2O + Phosphatidylglycerophosphate (didodecanoyl, n-C12:0) -> Phosphatidylglycerol (didodecanoyl, n-C12:0) + phosphate in the cytosol. phosphatidylglycerol phosphate phosphatase (n-C14:0) (EC 3.1.3.27), encoded by SEEM5327_RS31965 or SEEM5327_RS29050.
- CDP-1,2-didodecanoylglycerol + L-serine -> CMP + H+ + phosphatidylserine (didodecanoyl, n-C12:0) in the cytosol. Phosphatidylserine syntase (n-C12:0) (EC 2.7.8.8), encoded by SEEM5327_RS29600.
- H+ + phosphatidylserine (didodecanoyl, n-C12:0) -> CO2 + phosphatidylethanolamine (didodecanoyl, n-C12:0) in the cytosol. Phosphatidylserine decarboxylase (n-C12:0) (EC 4.1.1.65), encoded by SEEM5327_RS33725.
- 1-acyl-sn-glycerol 3-phosphate(2-) + H2O -> laurate + Glycerol 3-phosphate + H+ in the cytosol. Lysophospholipase L1 (2-acylglycerophosphotidate, n-C12:0) (EC 3.1.1.5), encoded by SEEM5327_RS27880.
- Glycerol 3-phosphate + Myristoyl-ACP (n-C14:0ACP) -> 1-tetradecanoyl-sn-glycerol 3-phosphate + acyl carrier protein in the cytosol. glycerol-3-phosphate acyltransferase (C14:0) (EC 2.3.1.15), encoded by SEEM5327_RS33155 or (SEEM5327_RS30070 and SEEM5327_RS30380).
- 1-tetradecanoyl-sn-glycerol 3-phosphate + Myristoyl-ACP (n-C14:0ACP) -> acyl carrier protein + 1,2-ditetradecanoyl-sn-glycerol 3-phosphate in the cytosol. 1-tetradecanoyl-sn-glycerol 3-phosphate O-acyltransferase (n-C14:0) (EC 2.3.1.51), encoded by SEEM5327_RS30210.
- 1-tetradecanoyl-sn-glycerol 3-phosphate + H2O -> Glycerol 3-phosphate + H+ + tetradecanoate (n-C14:0) in the cytosol. Lysophospholipase L1 (2-acylglycerophosphotidate, n-C14:0) (EC 3.1.1.5), encoded by SEEM5327_RS27880.
- Glycerol 3-phosphate + cis-tetradec-7-enoyl-[acyl-carrier protein] (n-C14:1) -> 1-tetradec-7-enoyl-sn-glycerol 3-phosphate + acyl carrier protein in the cytosol. glycerol-3-phosphate acyltransferase (C14:1) (EC 2.3.1.15), encoded by SEEM5327_RS33155 or (SEEM5327_RS30380 and SEEM5327_RS30070).
- 1-tetradec-7-enoyl-sn-glycerol 3-phosphate + cis-tetradec-7-enoyl-[acyl-carrier protein] (n-C14:1) -> acyl carrier protein + 1,2-ditetradec-7-enoyl-sn-glycerol 3-phosphate in the cytosol. 1-tetradec-7-enoyl-sn-glycerol 3-phosphate O-acyltransferase (n-C14:1) (EC 2.3.1.51), encoded by SEEM5327_RS30210.
- CTP + H+ + 1,2-ditetradec-7-enoyl-sn-glycerol 3-phosphate -> CDP-1,2-ditetradec-7-enoylglycerol + Diphosphate in the cytosol. CDP-diacylglycerol synthetase (n-C14:1) (EC 2.7.7.41), encoded by SEEM5327_RS36020.
- CDP-1,2-ditetradec-7-enoylglycerol + H2O -> CMP + 2 H+ + 1,2-ditetradec-7-enoyl-sn-glycerol 3-phosphate in the cytosol. CDP-Diacylglycerol pyrophostatase (n-C14:1) (EC 3.6.1.26), encoded by SEEM5327_RS27165 or SEEM5327_RS45375.
- CDP-1,2-ditetradec-7-enoylglycerol + Glycerol 3-phosphate -> CMP + H+ + Phosphatidylglycerophosphate (ditetradec-7-enoyl, n-C14:1) in the cytosol. Phosphatidylglycerol synthase (n-C14:1) (EC 2.7.8.5), encoded by SEEM5327_RS39515.
- H2O + Phosphatidylglycerophosphate (ditetradec-7-enoyl, n-C14:1) -> Phosphatidylglycerol (ditetradec-7-enoyl, n-C14:1) + phosphate in the cytosol. phosphatidylglycerol phosphate phosphatase (n-C14:1) (EC 3.1.3.27), encoded by SEEM5327_RS31965 or SEEM5327_RS29050.
- CDP-1,2-ditetradec-7-enoylglycerol + L-serine -> CMP + H+ + phosphatidylserine (ditetradec-7-enoyl, n-C14:1) in the cytosol. Phosphatidylserine syntase (n-C14:1) (EC 2.7.8.8), encoded by SEEM5327_RS29600.
- H+ + phosphatidylserine (ditetradec-7-enoyl, n-C14:1) -> CO2 + phosphatidylethanolamine (ditetradec-7-enoyl, n-C14:1) in the cytosol. Phosphatidylserine decarboxylase (n-C14:1) (EC 4.1.1.65), encoded by SEEM5327_RS33725.
- 1-tetradec-7-enoyl-sn-glycerol 3-phosphate + H2O -> Glycerol 3-phosphate + H+ + tetradecenoate (n-C14:1) in the cytosol. Lysophospholipase L1 (2-acylglycerophosphotidate, n-C14:1) (EC 3.1.1.5), encoded by SEEM5327_RS27880.
- Glycerol 3-phosphate + Palmitoyl-ACP (n-C16:0ACP) -> 1-hexadecanoyl-sn-glycerol 3-phosphate + acyl carrier protein in the cytosol. glycerol-3-phosphate acyltransferase (C16:0) (EC 2.3.1.15), encoded by SEEM5327_RS33155 or (SEEM5327_RS30380 and SEEM5327_RS30070).
- 1-hexadecanoyl-sn-glycerol 3-phosphate + Palmitoyl-CoA (n-C16:0CoA) -> CoA + 1,2-dihexadecanoyl-sn-glycerol 3-phosphate in the cytosol. palmitoyl-1-acylglycerol-3-phosphate O-acyltransferase (EC 2.3.1.51), encoded by SEEM5327_RS30210.
- CTP + H+ + 1,2-dihexadecanoyl-sn-glycerol 3-phosphate -> CDP-1,2-dihexadecanoylglycerol + Diphosphate in the cytosol. CDP-diacylglycerol synthetase (n-C16:0) (EC 2.7.7.41), encoded by SEEM5327_RS36020.
- CDP-1,2-dihexadecanoylglycerol + H2O -> CMP + 2 H+ + 1,2-dihexadecanoyl-sn-glycerol 3-phosphate in the cytosol. CDP-Diacylglycerol pyrophostatase (n-C16:0) (EC 3.6.1.26), encoded by SEEM5327_RS45375 or SEEM5327_RS27165.
- CDP-1,2-dihexadecanoylglycerol + Glycerol 3-phosphate -> CMP + H+ + Phosphatidylglycerophosphate (dihexadecanoyl, n-C16:0) in the cytosol. Phosphatidylglycerol synthase (n-C16:0) (EC 2.7.8.5), encoded by SEEM5327_RS39515.
- H2O + Phosphatidylglycerophosphate (dihexadecanoyl, n-C16:0) -> Phosphatidylglycerol (dihexadecanoyl, n-C16:0) + phosphate in the cytosol. phosphatidylglycerol phosphate phosphatase (n-C16:0) (EC 3.1.3.27), encoded by SEEM5327_RS31965 or SEEM5327_RS29050.
- CDP-1,2-dihexadecanoylglycerol + L-serine -> CMP + H+ + phosphatidylserine (dihexadecanoyl, n-C16:0) in the cytosol. Phosphatidylserine syntase (n-C16:0) (EC 2.7.8.8), encoded by SEEM5327_RS29600.
- H+ + phosphatidylserine (dihexadecanoyl, n-C16:0) -> CO2 + phosphatidylethanolamine (dihexadecanoyl, n-C16:0) in the cytosol. Phosphatidylserine decarboxylase (n-C16:0) (EC 4.1.1.65), encoded by SEEM5327_RS33725.
- 1-hexadecanoyl-sn-glycerol 3-phosphate + Palmitoyl-ACP (n-C16:0ACP) -> acyl carrier protein + 1,2-dihexadecanoyl-sn-glycerol 3-phosphate in the cytosol. 1-hexadecanoyl-sn-glycerol 3-phosphate O-acyltransferase (n-C16:0) (EC 2.3.1.51), encoded by SEEM5327_RS30210.
- 1-hexadecanoyl-sn-glycerol 3-phosphate + H2O -> Glycerol 3-phosphate + H+ + Hexadecanoate (n-C16:0) in the cytosol. Lysophospholipase L1 (2-acylglycerophosphotidate, n-C16:0) (EC 3.1.1.5), encoded by SEEM5327_RS27880.
- Glycerol 3-phosphate + cis-hexadec-9-enoyl-[acyl-carrier protein] (n-C16:1) -> 1-hexadec-9-enoyl-sn-glycerol 3-phosphate + acyl carrier protein in the cytosol. glycerol-3-phosphate acyltransferase (C16:1) (EC 2.3.1.15), encoded by SEEM5327_RS33155 or (SEEM5327_RS30380 and SEEM5327_RS30070).
- 1-hexadec-9-enoyl-sn-glycerol 3-phosphate + cis-hexadec-9-enoyl-[acyl-carrier protein] (n-C16:1) -> acyl carrier protein + 1,2-dihexadec-9-enoyl-sn-glycerol 3-phosphate in the cytosol. 1-hexadec-7-enoyl-sn-glycerol 3-phosphate O-acyltransferase (n-C16:1) (EC 2.3.1.51), encoded by SEEM5327_RS30210.
- CTP + H+ + 1,2-dihexadec-9-enoyl-sn-glycerol 3-phosphate -> CDP-1,2-dihexadec-9-enoylglycerol + Diphosphate in the cytosol. CDP-diacylglycerol synthetase (n-C16:1) (EC 2.7.7.41), encoded by SEEM5327_RS36020.
- CDP-1,2-dihexadec-9-enoylglycerol + H2O -> CMP + 2 H+ + 1,2-dihexadec-9-enoyl-sn-glycerol 3-phosphate in the cytosol. CDP-Diacylglycerol pyrophostatase (n-C16:1) (EC 3.6.1.26), encoded by SEEM5327_RS45375 or SEEM5327_RS27165.
- CDP-1,2-dihexadec-9-enoylglycerol + Glycerol 3-phosphate -> CMP + H+ + Phosphatidylglycerophosphate (dihexadec-9-enoyl, n-C16:1) in the cytosol. Phosphatidylglycerol synthase (n-C16:1) (EC 2.7.8.5), encoded by SEEM5327_RS39515.
- H2O + Phosphatidylglycerophosphate (dihexadec-9-enoyl, n-C16:1) -> Phosphatidylglycerol (dihexadec-9-enoyl, n-C16:1) + phosphate in the cytosol. phosphatidylglycerol phosphate phosphatase (n-C16:1) (EC 3.1.3.27), encoded by SEEM5327_RS31965 or SEEM5327_RS29050.
- CDP-1,2-dihexadec-9-enoylglycerol + L-serine -> CMP + H+ + phosphatidylserine (dihexadec-9-enoyl, n-C16:1) in the cytosol. Phosphatidylserine syntase (n-C16:1) (EC 2.7.8.8), encoded by SEEM5327_RS29600.
- H+ + phosphatidylserine (dihexadec-9-enoyl, n-C16:1) -> CO2 + phosphatidylethanolamine (dihexadec-9enoyl, n-C16:1) in the cytosol. Phosphatidylserine decarboxylase (n-C16:1) (EC 4.1.1.65), encoded by SEEM5327_RS33725.
- 1-hexadec-9-enoyl-sn-glycerol 3-phosphate + H2O -> Glycerol 3-phosphate + H+ + Hexadecenoate (n-C16:1) in the cytosol. Lysophospholipase L1 (2-acylglycerophosphotidate, n-C16:1) (EC 3.1.1.5), encoded by SEEM5327_RS27880.
- Glycerol 3-phosphate + Octadecanoyl-ACP (n-C18:0ACP) -> 1-octadecanoyl-sn-glycerol 3-phosphate + acyl carrier protein in the cytosol. glycerol-3-phosphate acyltransferase (C18:0) (EC 2.3.1.15), encoded by SEEM5327_RS33155 or (SEEM5327_RS30380 and SEEM5327_RS30070).
- 1-octadecanoyl-sn-glycerol 3-phosphate + Stearoyl-CoA (n-C18:0CoA) -> CoA + 1,2-dioctadecanoyl-sn-glycerol 3-phosphate in the cytosol. stearoyl-1-acylglycerol-3-phosphate O-acyltransferase (EC 2.3.1.51), encoded by SEEM5327_RS30210.
- CTP + H+ + 1,2-dioctadecanoyl-sn-glycerol 3-phosphate -> CDP-1,2-dioctadecanoylglycerol + Diphosphate in the cytosol. CDP-diacylglycerol synthetase (n-C18:0) (EC 2.7.7.41), encoded by SEEM5327_RS36020.
- CDP-1,2-dioctadecanoylglycerol + H2O -> CMP + 2 H+ + 1,2-dioctadecanoyl-sn-glycerol 3-phosphate in the cytosol. CDP-Diacylglycerol pyrophostatase (n-C18:0) (EC 3.6.1.26), encoded by SEEM5327_RS45375 or SEEM5327_RS27165.
- CDP-1,2-dioctadecanoylglycerol + Glycerol 3-phosphate -> CMP + H+ + Phosphatidylglycerophosphate (dioctadecanoyl, n-C18:0) in the cytosol. Phosphatidylglycerol synthase (n-C18:0) (EC 2.7.8.5), encoded by SEEM5327_RS39515.
- H2O + Phosphatidylglycerophosphate (dioctadecanoyl, n-C18:0) -> Phosphatidylglycerol (dioctadecanoyl, n-C18:0) + phosphate in the cytosol. phosphatidylglycerol phosphate phosphatase (n-C18:0) (EC 3.1.3.27), encoded by SEEM5327_RS31965 or SEEM5327_RS29050.
- CDP-1,2-dioctadecanoylglycerol + L-serine -> CMP + H+ + phosphatidylserine (dioctadecanoyl, n-C18:0) in the cytosol. Phosphatidylserine syntase (n-C18:0) (EC 2.7.8.8), encoded by SEEM5327_RS29600.
- H+ + phosphatidylserine (dioctadecanoyl, n-C18:0) -> CO2 + phosphatidylethanolamine (dioctadecanoyl, n-C18:0) in the cytosol. Phosphatidylserine decarboxylase (n-C18:0) (EC 4.1.1.65), encoded by SEEM5327_RS33725.
- 1-octadecanoyl-sn-glycerol 3-phosphate + Octadecanoyl-ACP (n-C18:0ACP) -> acyl carrier protein + 1,2-dioctadecanoyl-sn-glycerol 3-phosphate in the cytosol. 1-octadecanoyl-sn-glycerol 3-phosphate O-acyltransferase (n-C18:0) (EC 2.3.1.51), encoded by SEEM5327_RS30210.
- 1-octadecanoyl-sn-glycerol 3-phosphate + H2O -> Glycerol 3-phosphate + H+ + octadecanoate (n-C18:0) in the cytosol. Lysophospholipase L1 (2-acylglycerophosphotidate, n-C18:0) (EC 3.1.1.5), encoded by SEEM5327_RS27880.
- Glycerol 3-phosphate + cis-octadec-11-enoyl-[acyl-carrier protein] (n-C18:1) -> 1-octadec-11-enoyl-sn-glycerol 3-phosphate + acyl carrier protein in the cytosol. glycerol-3-phosphate acyltransferase (C18:1) (EC 2.3.1.15), encoded by SEEM5327_RS33155 or (SEEM5327_RS30380 and SEEM5327_RS30070).
- 1-octadec-11-enoyl-sn-glycerol 3-phosphate + cis-octadec-11-enoyl-[acyl-carrier protein] (n-C18:1) -> acyl carrier protein + 1,2-dioctadec-11-enoyl-sn-glycerol 3-phosphate in the cytosol. 1-octadec-7-enoyl-sn-glycerol 3-phosphate O-acyltransferase (n-C18:1) (EC 2.3.1.51), encoded by SEEM5327_RS30210.
- CTP + H+ + 1,2-dioctadec-11-enoyl-sn-glycerol 3-phosphate -> CDP-1,2-dioctadec-11-enoylglycerol + Diphosphate in the cytosol. CDP-diacylglycerol synthetase (n-C18:1) (EC 2.7.7.41), encoded by SEEM5327_RS36020.
- CDP-1,2-dioctadec-11-enoylglycerol + H2O -> CMP + 2 H+ + 1,2-dioctadec-11-enoyl-sn-glycerol 3-phosphate in the cytosol. CDP-Diacylglycerol pyrophostatase (n-C18:1) (EC 3.6.1.26), encoded by SEEM5327_RS27165 or SEEM5327_RS45375.
- CDP-1,2-dioctadec-11-enoylglycerol + Glycerol 3-phosphate -> CMP + H+ + Phosphatidylglycerophosphate (dioctadec-11-enoyl, n-C18:1) in the cytosol. Phosphatidylglycerol synthase (n-C18:1) (EC 2.7.8.5), encoded by SEEM5327_RS39515.
- H2O + Phosphatidylglycerophosphate (dioctadec-11-enoyl, n-C18:1) -> Phosphatidylglycerol (dioctadec-11-enoyl, n-C18:1) + phosphate in the cytosol. phosphatidylglycerol phosphate phosphatase (n-C18:1) (EC 3.1.3.27), encoded by SEEM5327_RS31965 or SEEM5327_RS29050.
- CDP-1,2-dioctadec-11-enoylglycerol + L-serine -> CMP + H+ + phosphatidylserine (dioctadec-11-enoyl, n-C18:1) in the cytosol. Phosphatidylserine syntase (n-C18:1) (EC 2.7.8.8), encoded by SEEM5327_RS29600.
- H+ + phosphatidylserine (dioctadec-11-enoyl, n-C18:1) -> CO2 + phosphatidylethanolamine (dioctadec-11-enoyl, n-C18:1) in the cytosol. Phosphatidylserine decarboxylase (n-C18:1) (EC 4.1.1.65), encoded by SEEM5327_RS33725.
- 1-octadec-11-enoyl-sn-glycerol 3-phosphate + H2O -> Glycerol 3-phosphate + H+ + octadecenoate (n-C18:1) in the cytosol. Lysophospholipase L1 (2-acylglycerophosphotidate, n-C18:1) (EC 3.1.1.5), encoded by SEEM5327_RS27880.
- fa4coa,Anteiso-C15:0 CoA Anteisopentadecanoyl-CoA + Glycerol 3-phosphate + H+ -> 1-anteisopentadecanoyl-sn-glycerol 3-phosphate (12-methyl-tetradecanoyl, anteiso-C15) + CoA in the cytosol. anteisopentadecanoyl-glycerol-3-phosphate O-acyltransferase (EC 2.3.1.15), encoded by SEEM5327_RS33155 or (SEEM5327_RS30070 and SEEM5327_RS30380).
- 1-anteisopentadecanoyl-sn-glycerol 3-phosphate (12-methyl-tetradecanoyl, anteiso-C15) + fa4coa,Anteiso-C15:0 CoA Anteisopentadecanoyl-CoA -> CoA + H+ + 1,2-dianteisopentadecanoyl-sn-glycerol 3-phosphate (12-methyl-tetradecanoyl, anteiso-C15) in the cytosol. anteisopentadecanoyl-1-acylglycerol-3-phosphate O-acyltransferase (EC 2.3.1.51), encoded by SEEM5327_RS30210.
- CTP + H+ + 1,2-dianteisopentadecanoyl-sn-glycerol 3-phosphate (12-methyl-tetradecanoyl, anteiso-C15) -> CDP-1,2-dianteisopentadecanoylglycerol (12-methyl-tetradecanoyl, anteiso-C15) + Diphosphate in the cytosol. anteisopentadecanoyl-phosphatidate cytidylyltransferase (EC 2.7.7.41), encoded by SEEM5327_RS36020.
- CDP-1,2-dianteisopentadecanoylglycerol (12-methyl-tetradecanoyl, anteiso-C15) + Glycerol 3-phosphate -> CMP + H+ + Phosphatidylglycerophosphate (12-methyl-tetradecanoyl, anteiso-C15) in the cytosol. anteisopentadecanoyl-CDPdiacylglycerolsn-glycerol-3-phosphate 3-phosphatidyltransferase (EC 2.7.8.5), encoded by SEEM5327_RS39515.
- H2O + Phosphatidylglycerophosphate (12-methyl-tetradecanoyl, anteiso-C15) -> Phosphatidylglycerol (12-methyl-tetradecanoyl, anteiso-C15) + phosphate in the cytosol. anteisopentadecanoyl-Phosphatidylglycerophosphate phosphohydrolase (EC 3.1.3.27), encoded by SEEM5327_RS31965 or SEEM5327_RS29050.
- CDP-1,2-dianteisopentadecanoylglycerol (12-methyl-tetradecanoyl, anteiso-C15) + L-serine -> CMP + H+ + Phosphatidylserine (12-methyl-tetradecanoyl, anteiso-C15) in the cytosol. anteisopentadecanoyl-CDPdiacylglycerol-serine O-phosphatidyltransferase (EC 2.7.8.8), encoded by SEEM5327_RS29600.
- H+ + Phosphatidylserine (12-methyl-tetradecanoyl, anteiso-C15) -> CO2 + Phosphatidylethanolamine (12-methyl-tetradecanoyl, anteiso-C15) in the cytosol. anteisopentadecanoyl-phosphatidylserine decarboxylase (EC 4.1.1.65), encoded by SEEM5327_RS33725.
- fa12coa,Anteiso-C17:0 CoA Anteisoheptadecanoyl-CoA + Glycerol 3-phosphate -> 1-anteisoheptadecanoyl-sn-glycerol 3-phosphate (14-methyl-hexadecanoyl, anteiso-C17) + CoA in the cytosol. anteisoheptadecanoyl-glycerol-3-phosphate O-acyltransferase (EC 2.3.1.15), encoded by SEEM5327_RS33155 or (SEEM5327_RS30380 and SEEM5327_RS30070).
- 1-anteisoheptadecanoyl-sn-glycerol 3-phosphate (14-methyl-hexadecanoyl, anteiso-C17) + fa12coa,Anteiso-C17:0 CoA Anteisoheptadecanoyl-CoA -> CoA + 1,2-dianteisoheptadecanoyl-sn-glycerol 3-phosphate (14-methyl-hexadecanoyl, anteiso-C17) in the cytosol. anteisoheptadecanoyl-1-acylglycerol-3-phosphate O-acyltransferase (EC 2.3.1.51), encoded by SEEM5327_RS30210.
- CTP + H+ + 1,2-dianteisoheptadecanoyl-sn-glycerol 3-phosphate (14-methyl-hexadecanoyl, anteiso-C17) -> CDP-1,2-dianteisoheptadecanoylglycerol (14-methyl-hexadecanoyl, anteiso-C17) + Diphosphate in the cytosol. anteisoheptadecanoyl-phosphatidate cytidylyltransferase (EC 2.7.7.41), encoded by SEEM5327_RS36020.

Subsystem: Glycerophospholipid metabolism